Path2Models BMID000000140709: Aminoacyl-tRNA biosynthesis
Organism: Ochrobactrum anthropi (strain ATCC 49188 / DSM 6882 / NCTC 12168)
26 reactions and 54 genes.
The model assigns no subsystems; reactions are grouped by the KEGG pathway of their KEGG reaction, so a group may be only a fragment of its pathway. Arrows are two-way because the pipeline did not curate directions.

1. selenophosphate:L-seryl-tRNASec selenium transferase, EC 2.9.1.1
   H(+) + phosphate + L-selenocysteinyl-tRNA(Sec) <-> selenophosphate + L-seryl-tRNA(Sec)  (intracellular)
   Genes: Oant_2867 or Oant_2990 or MetaCyc_GJIT_2918_MONOMER

2. L-serine:tRNASec ligase (AMP-forming), EC 6.1.1.11
   H(+) + ATP + L-serine + tRNA(Sec) <-> diphosphate(3-) + AMP + L-seryl-tRNA(Sec)  (intracellular)
   Genes: Oant_2342 or MetaCyc_GJIT_2385_MONOMER

3. L-glutamate:tRNA(Glu) ligase (AMP-forming), EC 6.1.1.17, 6.1.1.24
   ATP + L-glutamate + tRNA(Glu) <-> diphosphate(3-) + AMP + L-glutamyl-tRNA(Glu)  (intracellular)
   Genes: Oant_2043 or Oant_2098 or MetaCyc_GJIT_2079_MONOMER or MetaCyc_GJIT_2135_MONOMER

4. Glu-tRNA(Gln):L-glutamine amido-ligase(ADP-forming), EC 6.3.5.7
   H2O + ATP + L-glutamine zwitterion + L-glutamyl-tRNA(Glu) <-> 2 H(+) + ADP + L-glutamate + Gln-tRNA(Gln) + phosphate  (intracellular)
   Genes: Oant_1293 or Oant_2279 or Oant_2686 or Oant_3660 or Oant_3662 or MetaCyc_GJIT_3722_MONOMER or MetaCyc_GJIT_3724_MONOMER or MetaCyc_GJIT_2321_MONOMER

5. L-Glutamine:tRNA(Gln) ligase (AMP-forming), EC 6.1.1.18
   H(+) + diphosphate(3-) + AMP + Gln-tRNA(Gln) <-> ATP + L-glutamine zwitterion + tRNA(Gln)  (intracellular)

6. Asp-tRNA(Asn):L-glutamine amido-ligase (ADP-forming), EC 6.3.5.6
   H2O + ATP + L-glutamine zwitterion + L-aspartyl-tRNA(Asn) <-> 2 H(+) + ADP + L-glutamate + Asn-tRNA(Asn) + phosphate  (intracellular)
   Genes: Oant_1293 or Oant_2279 or Oant_2686 or Oant_3660 or Oant_3662

7. L-Asparagine:tRNA(Asn) ligase (AMP-forming), EC 6.1.1.22
   H(+) + diphosphate(3-) + AMP + Asn-tRNA(Asn) <-> L-asparagine zwitterion + ATP + tRNA(Asn)  (intracellular)

8. L-Glutamate:tRNA(Gln) ligase (AMP-forming), EC 6.1.1.24
   H(+) + ATP + tRNA(Gln) + L-glutamate <-> diphosphate(3-) + AMP + L-glutamyl-tRNA(Glu)  (intracellular)
   Genes: MetaCyc_GJIT_2079_MONOMER

9. L-Isoleucine:tRNA(Ile) ligase (AMP-forming), EC 6.1.1.5
   H(+) + diphosphate(3-) + AMP + L-isoleucyl-tRNA(Ile) <-> L-isoleucine zwitterion + ATP + tRNA(Ile)  (intracellular)
   Genes: Oant_3032 or MetaCyc_GJIT_3085_MONOMER

10. L-Histidine:tRNA(His) ligase (AMP-forming), EC 6.1.1.21
   H(+) + diphosphate(3-) + AMP + L-histidyl-tRNA(His) <-> L-histidine zwitterion + ATP + tRNA(His)  (intracellular)
   Genes: Oant_3017 or MetaCyc_GJIT_3070_MONOMER

11. L-Phenylalanine:tRNA(Ala) ligase (AMP-forming), EC 6.1.1.20
   H(+) + diphosphate(3-) + AMP + L-phenylalanyl-tRNA(Phe) <-> ATP + tRNA(Phe) + L-phenylalanine  (intracellular)
   Genes: Oant_0797 or Oant_0798 or MetaCyc_GJIT_805_MONOMER or MetaCyc_GJIT_804_MONOMER

12. L-Arginine:tRNA(Arg) ligase (AMP-forming), EC 6.1.1.19
   2 H(+) + diphosphate(3-) + AMP + Arg-tRNA(Arg) <-> ATP + L-argininium(1+) + tRNA(Arg)  (intracellular)
   Genes: Oant_2351 or MetaCyc_GJIT_2394_MONOMER

13. L-Cysteine:tRNA(Cys) ligase (AMP-forming), EC 6.1.1.16
   H(+) + ATP + L-cysteine zwitterion + tRNA(Cys) <-> diphosphate(3-) + AMP + L-cysteinyl-tRNA(Cys)  (intracellular)
   Genes: Oant_2611 or MetaCyc_GJIT_2660_MONOMER

14. glycine:tRNA(Gly) ligase (AMP-forming), EC 6.1.1.14
   H(+) + diphosphate(3-) + AMP + glycyl-tRNA(Gly) <-> glycine + ATP + tRNA(Gly)  (intracellular)
   Genes: Oant_0521 or Oant_0522 or MetaCyc_GJIT_527_MONOMER or MetaCyc_GJIT_528_MONOMER

15. L-Aspartate:tRNA(Asp) ligase (AMP-forming), EC 6.1.1.12, 6.1.1.23
   ATP + L-aspartate(1-) + tRNA(Asp) <-> diphosphate(3-) + AMP + L-aspartyl-tRNA(Asn)  (intracellular)
   Genes: Oant_2541 or MetaCyc_GJIT_2588_MONOMER

16. L-Serine:tRNA(Ser) ligase (AMP-forming), EC 6.1.1.11
   H(+) + diphosphate(3-) + AMP + L-seryl-tRNA(Ser) <-> ATP + L-serine + tRNA(Ser)  (intracellular)
   Genes: Oant_2342 or MetaCyc_GJIT_2385_MONOMER

17. L-Methionine:tRNAMet ligase (AMP-forming), EC 6.1.1.10
   H(+) + diphosphate(3-) + AMP + Met-tRNA(Met) <-> ATP + L-methionine zwitterion + tRNA(Met)  (intracellular)
   Genes: Oant_2079 or MetaCyc_GJIT_2116_MONOMER

18. L-Valine:tRNAVal ligase (AMP-forming), EC 6.1.1.9
   H(+) + diphosphate(3-) + AMP + L-valyl-tRNA(Val) <-> L-valine zwitterion + ATP + tRNA(Val)  (intracellular)
   Genes: Oant_2241 or MetaCyc_GJIT_2282_MONOMER

19. L-Alanine:tRNA(Ala) ligase (AMP-forming), EC 6.1.1.7
   H(+) + diphosphate(3-) + AMP + Ala-tRNA(Ala) <-> ATP + L-alanine zwitterion + tRNA(Ala)  (intracellular)
   Genes: Oant_1987 or MetaCyc_GJIT_2023_MONOMER

20. L-Lysine:tRNALys ligase (AMP-forming), EC 6.1.1.6
   H(+) + ATP + L-lysinium(1+) + MNXM95609 <-> diphosphate(3-) + AMP + L-lysyl-tRNA(Lys)  (intracellular)
   Genes: Oant_3971 or MetaCyc_GJIT_4036_MONOMER

21. L-Leucine:tRNA(Leu) ligase (AMP-forming), EC 6.1.1.4
   H(+) + diphosphate(3-) + AMP + Leu-tRNA(Leu) <-> L-leucine zwitterion + ATP + tRNA(Leu)  (intracellular)
   Genes: Oant_1095 or MetaCyc_GJIT_1111_MONOMER

22. L-Threonine:tRNA(Thr) ligase (AMP-forming), EC 6.1.1.3
   H(+) + diphosphate(3-) + AMP + L-threonyl-tRNA(Thr) <-> L-threonine zwitterion + ATP + tRNA(Thr)  (intracellular)
   Genes: Oant_2154 or MetaCyc_GJIT_2192_MONOMER

23. L-Tryptophan -tRNA(Trp) ligase (AMP-forming), EC 6.1.1.2
   H(+) + diphosphate(3-) + AMP + L-tryptophyl-tRNA(Trp) <-> ATP + tRNA(Trp) + L-tryptophan zwitterion  (intracellular)
   Genes: Oant_0155 or MetaCyc_GJIT_157_MONOMER

24. L-Tyrosine:tRNA(Tyr) ligase (AMP-forming), EC 6.1.1.1
   H(+) + diphosphate(3-) + AMP + L-tyrosyl-tRNA(Tyr) <-> ATP + L-tyrosine zwitterion + tRNA(Tyr)  (intracellular)
   Genes: Oant_2260 or MetaCyc_GJIT_2302_MONOMER

25. L-proline:tRNA(Pro) ligase (AMP-forming), EC 6.1.1.15
   H(+) + diphosphate(3-) + AMP + L-prolyl-tRNA(Pro) <-> L-proline + ATP + tRNA(Pro)  (intracellular)
   Genes: Oant_2405 or MetaCyc_GJIT_2448_MONOMER

26. 10-Formyltetrahydrofolate:L-methionyl-tRNA N-formyltransferase, EC 2.1.2.9
   (6S)-5,6,7,8-tetrahydrofolate + N-formylmethionyl-tRNA(fMet) <-> 10-formyltetrahydrofolate(2-) + Met-tRNA(Met)  (intracellular)
   Genes: Oant_1345